Beta-alanine metabolism in Escherichia coli EC4196
Subsystem of AGORA2 Escherichia coli EC4196, a genome-scale metabolic model of Escherichia coli EC4196, version 2.01. It holds 8 reactions and 18 genes.

- 4-Aminobutanal + Water + Nicotinamide adenine dinucleotide => 4-Aminobutanoate + 2 proton + Nicotinamide adenine dinucleotide - reduced in the cytosol. Aminobutyraldehyde Dehydrogenase (EC 1.2.1.-, 1.2.1.19, 1.2.1.3), encoded by (WP_000048659.1 or WP_000153502.1 or WP_001301920.1 or WP_000115947.1 or WP_001075666.1) or ECEC4196_RS16725 or (WP_000799956.1 or ECEC4196_RS05560) or ECEC4196_RS16835.
- 4-Aminobutanal + Water + Nicotinamide adenine dinucleotide phosphate <=> 4-Aminobutanoate + 2 proton + Nicotinamide adenine dinucleotide phosphate - reduced in the cytosol. 4-Aminobutyraldehyde:nad[c]+ oxidoreductase (EC 1.2.1.3), encoded by WP_000048659.1 or WP_000153502.1 or WP_001301920.1 or WP_000115947.1 or WP_001075666.1.
- L-aspartate + proton => beta-alanine + Carbon dioxide in the cytosol. Aspartate 1-Decarboxylase (EC 4.1.1.11, 4.1.1.15), encoded by 1005524.3.126.peg.
- Anserine + Water <=> 3-Methylhistidine + beta-alanine in the cytosol. beta-Alanyl-N(pai)-methyl-L-histidine hydrolase, encoded by WP_000444585.1.
- beta-Alanopine + Water + Nicotinamide adenine dinucleotide <=> beta-alanine + proton + Nicotinamide adenine dinucleotide - reduced + Pyruvate in the cytosol. N-(D-1-carboxyethyl)-beta-alanine:NAD+ oxidoreductase(beta-alanine-forming), encoded by WP_000624372.1 or ECEC4196_RS25300.
- Water + N-Acetyl-beta-alanine <=> Acetate + beta-alanine in the cytosol. N-Acetyl-beta-alanine amidohydrolase, encoded by WP_000271153.1 or ECEC4196_RS22160 or WP_001301829.1.
- beta-Alanyl-CoA <=> proton + Ammonium + acryloyl-CoA(4-) in the cytosol. beta-Alanyl-CoA cmmonia-lyase, encoded by WP_001230094.1 or ECEC4196_RS02590.
- beta-Aminopropion aldehyde + Water + Nicotinamide adenine dinucleotide => beta-alanine + 2 proton + Nicotinamide adenine dinucleotide - reduced in the cytosol. Beta-Aminopropion Aldehyde:NAD+ Oxidoreductase, encoded by (WP_000048659.1 or WP_000153502.1 or WP_001301920.1 or WP_000115947.1 or WP_001075666.1) or ECEC4196_RS16835.